Oscillatoria-nigro-viridis (paromita98/RECONSTRUCTION-OF-GENOME-SCALE-METABOLIC-MODEL): 4-coumarate degradation (anaerobic)
Organism: an organism or community that the file does not name
9 reactions and 1 gene.

1. 4-Hydroxybenzoate:CoA ligase (AMP-forming) (rxn00964_c0), EC 6.2.1.27
   ATP + CoA + 4-Hydroxybenzoate → PPi + AMP + 4-Hydroxybenzoyl-CoA  (cytosol)

2. 4-Coumarate:CoA ligase (AMP-forming) (rxn01182_c0), EC 6.2.1.12
   ATP + CoA + 4-Coumarate → PPi + H+ + AMP + 4-Coumaroyl-CoA  (cytosol)
   Genes: NC_019729_1_6432846_6430240

3. Caffeate:CoA ligase (AMP-forming) (rxn01427_c0), EC 6.2.1.12
   ATP + CoA + Caffeate → PPi + H+ + AMP + Caffeoyl-CoA  (cytosol)
   Genes: NC_019729_1_6432846_6430240

4. Ferulate:CoA ligase (AMP-forming) (rxn01571_c0), EC 6.2.1.12
   ATP + CoA + Ferulate → PPi + H+ + AMP + Feruloyl-CoA  (cytosol)
   Genes: NC_019729_1_6432846_6430240

5. Sinapate:CoA ligase (AMP-forming) (rxn01590_c0), EC 6.2.1.12
   ATP + CoA + Sinapate → PPi + H+ + AMP + Sinapoyl-CoA  (cytosol)
   Genes: NC_019729_1_6432846_6430240

6. trans-Cinnamate:CoA ligase (AMP-forming) (rxn01613_c0), EC 6.2.1.12
   ATP + CoA + (E)-Cinnamate → PPi + H+ + AMP + Cinnamoyl-CoA  (cytosol)
   Genes: NC_019729_1_6432846_6430240

7. vanillin:NAD oxidoreductase (rxn03969_c0), EC 1.2.1.67
   H2O + NAD + Vanillin → 2 H+ + NADH + Vanillate  (cytosol)

8. 4-coumarate:CoA ligase (AMP-forming) (rxn04437_c0), EC 6.2.1.12
   ATP + CoA + 5-Hydroxyferulate → PPi + AMP + 5-Hydroxyferuloyl-CoA  (cytosol)
   Genes: NC_019729_1_6432846_6430240

9. Vanillin: NAD oxidoreductase (34dhbald) (rxn12681_c0), EC 1.2.1.67
   H2O + NAD + Protocatechualdehyde ⇌ H+ + NADH + Protocatechuate  (cytosol)